One subsystem of GCA_900447045.1 (dienerlab/2026_strain_course), a genome-scale metabolic model of an organism or community that the file does not name: 4 reactions and 3 genes.

- H+ + Oxaloacetate → CO2 + Pyruvate in the cytosol. oxaloacetate carboxy-lyase (pyruvate-forming) (EC 1.1.1.38), encoded by UAWH01000014_1_368 or UAWH01000015_1_208 or UAWH01000019_1_69.
- (2R)-2-hydroxy-4-oxopentanedioate ⇌ Pyruvate + Glyoxalate in the cytosol. D-4-Hydroxy-2-oxoglutarate glyoxylate-lyase (EC 4.1.1.112), encoded by UAWH01000014_1_368.
- H+ + enol-Oxaloacetate → CO2 + Pyruvate in the cytosol. 2-Hydroxyethylenedicarboxylate carboxy-lyase (pyruvate-forming) (EC 4.1.1.112), encoded by UAWH01000014_1_368.
- H+ + Methyloxaloacetate → CO2 + 2-Oxobutyrate in the cytosol. methyloxaloacetate carboxy-lyase (2-oxobutanoate-forming) (EC 4.1.1.112), encoded by UAWH01000014_1_368.

Genes: UAWH01000014_1_368, UAWH01000015_1_208, UAWH01000019_1_69

Subsystem: methylgallate degradation